Metabolic pathways - Campylobacter jejuni 4031 (part 1 of 5)
KEGG pathway cjx01100
Organism: Campylobacter jejuni 4031 (Prokaryotes > Bacteria > Campylobacterota > Campylobacter)
Derived from the reference map by orthology, which does not show that the pathway is active here.
Only part of this genome's gene assignments is listed here.
Class: Pathway map

[Fatty acid biosynthesis, elongation (module M00083, complete in this genome)]
(1) Acetyl-[acyl-carrier protein] + Malonyl-[acyl-carrier protein] <=> Acetoacetyl-[acp]. Acetyl-[acyl-carrier protein] + Malonyl-[acyl-carrier protein] <=> Acetoacetyl-[acp] + CO2 + Acyl-carrier protein (R04355, EC 2.3.1.179). Catalysed by 3-oxoacyl-[acyl-carrier-protein] synthase II: BN867_04140.
(2) Acetoacetyl-[acp] <=> (3R)-3-Hydroxybutanoyl-[acyl-carrier protein]. (3R)-3-Hydroxybutanoyl-[acyl-carrier protein] + NADP+ <=> Acetoacetyl-[acp] + NADPH + H+ (R04533, EC 1.1.1.100). Catalysed by 3-oxoacyl-[acyl-carrier protein] reductase: BN867_04070.
(3) (3R)-3-Hydroxybutanoyl-[acyl-carrier protein] <=> But-2-enoyl-[acyl-carrier protein]. (3R)-3-Hydroxybutanoyl-[acyl-carrier protein] <=> But-2-enoyl-[acyl-carrier protein] + H2O (R04428, EC 4.2.1.59). Catalysed by 3-hydroxyacyl-[acyl-carrier-protein] dehydratase: BN867_02510.
(4) But-2-enoyl-[acyl-carrier protein] <=> Butyryl-[acp]. Butyryl-[acp] + NAD+ <=> But-2-enoyl-[acyl-carrier protein] + NADH + H+ (R04429, EC 1.3.1.9). Catalysed by enoyl-[acyl-carrier protein] reductase I: BN867_13800. Alternatively: Butyryl-[acp] + NADP+ <=> But-2-enoyl-[acyl-carrier protein] + NADPH + H+ (R04430, EC 1.3.1.10). Catalysed by enoyl-[acyl-carrier protein] reductase I: BN867_13800.
(5) Butyryl-[acp] + Malonyl-[acyl-carrier protein] <=> 3-Oxohexanoyl-[acp]. Butyryl-[acp] + Malonyl-[acyl-carrier protein] <=> 3-Oxohexanoyl-[acp] + CO2 + Acyl-carrier protein (R04952, EC 2.3.1.179). Catalysed by 3-oxoacyl-[acyl-carrier-protein] synthase II: BN867_04140.
(6) 3-Oxohexanoyl-[acp] <=> (3R)-3-Hydroxyhexanoyl-[acyl-carrier protein]. (3R)-3-Hydroxyhexanoyl-[acyl-carrier protein] + NADP+ <=> 3-Oxohexanoyl-[acp] + NADPH + H+ (R04953, EC 1.1.1.100). Catalysed by 3-oxoacyl-[acyl-carrier protein] reductase: BN867_04070.
(7) (3R)-3-Hydroxyhexanoyl-[acyl-carrier protein] <=> trans-Hex-2-enoyl-[acp]. (3R)-3-Hydroxyhexanoyl-[acyl-carrier protein] <=> trans-Hex-2-enoyl-[acp] + H2O (R04954, EC 4.2.1.59). Catalysed by 3-hydroxyacyl-[acyl-carrier-protein] dehydratase: BN867_02510.
(8) trans-Hex-2-enoyl-[acp] <=> Hexanoyl-[acp]. Hexanoyl-[acp] + NAD+ <=> trans-Hex-2-enoyl-[acp] + NADH + H+ (R04955, EC 1.3.1.9). Catalysed by enoyl-[acyl-carrier protein] reductase I: BN867_13800. Alternatively: Hexanoyl-[acp] + NADP+ <=> trans-Hex-2-enoyl-[acp] + NADPH + H+ (R04956, EC 1.3.1.10). Catalysed by enoyl-[acyl-carrier protein] reductase I: BN867_13800.
(9) Hexanoyl-[acp] + Malonyl-[acyl-carrier protein] <=> 3-Oxooctanoyl-[acp]. Hexanoyl-[acp] + Malonyl-[acyl-carrier protein] <=> 3-Oxooctanoyl-[acp] + CO2 + Acyl-carrier protein (R04957, EC 2.3.1.179). Catalysed by 3-oxoacyl-[acyl-carrier-protein] synthase II: BN867_04140.
(10) 3-Oxooctanoyl-[acp] <=> (3R)-3-Hydroxyoctanoyl-[acyl-carrier protein]. (3R)-3-Hydroxyoctanoyl-[acyl-carrier protein] + NADP+ <=> 3-Oxooctanoyl-[acp] + NADPH + H+ (R04536, EC 1.1.1.100). Catalysed by 3-oxoacyl-[acyl-carrier protein] reductase: BN867_04070.
(11) (3R)-3-Hydroxyoctanoyl-[acyl-carrier protein] <=> trans-Oct-2-enoyl-[acp]. (3R)-3-Hydroxyoctanoyl-[acyl-carrier protein] <=> trans-Oct-2-enoyl-[acp] + H2O (R04537, EC 4.2.1.59). Catalysed by 3-hydroxyacyl-[acyl-carrier-protein] dehydratase: BN867_02510.
(12) trans-Oct-2-enoyl-[acp] <=> Octanoyl-[acp]. Octanoyl-[acp] + NAD+ <=> trans-Oct-2-enoyl-[acp] + NADH + H+ (R04958, EC 1.3.1.9). Catalysed by enoyl-[acyl-carrier protein] reductase I: BN867_13800. Alternatively: Octanoyl-[acp] + NADP+ <=> trans-Oct-2-enoyl-[acp] + NADPH + H+ (R04959, EC 1.3.1.10). Catalysed by enoyl-[acyl-carrier protein] reductase I: BN867_13800.
(13) Octanoyl-[acp] + Malonyl-[acyl-carrier protein] <=> 3-Oxodecanoyl-[acp]. Octanoyl-[acp] + Malonyl-[acyl-carrier protein] <=> 3-Oxodecanoyl-[acp] + CO2 + Acyl-carrier protein (R04960, EC 2.3.1.179). Catalysed by 3-oxoacyl-[acyl-carrier-protein] synthase II: BN867_04140.
(14) 3-Oxodecanoyl-[acp] <=> (3R)-3-Hydroxydecanoyl-[acyl-carrier protein]. (3R)-3-Hydroxydecanoyl-[acyl-carrier protein] + NADP+ <=> 3-Oxodecanoyl-[acp] + NADPH (R04534, EC 1.1.1.100). Catalysed by 3-oxoacyl-[acyl-carrier protein] reductase: BN867_04070.
(15) (3R)-3-Hydroxydecanoyl-[acyl-carrier protein] <=> trans-Dec-2-enoyl-[acp]. (3R)-3-Hydroxydecanoyl-[acyl-carrier protein] <=> trans-Dec-2-enoyl-[acp] + H2O (R04535, EC 4.2.1.59). Catalysed by 3-hydroxyacyl-[acyl-carrier-protein] dehydratase: BN867_02510.
(16) trans-Dec-2-enoyl-[acp] <=> Decanoyl-[acp]. Decanoyl-[acp] + NAD+ <=> trans-Dec-2-enoyl-[acp] + NADH + H+ (R04961, EC 1.3.1.9). Catalysed by enoyl-[acyl-carrier protein] reductase I: BN867_13800. Alternatively: Decanoyl-[acp] + NADP+ <=> trans-Dec-2-enoyl-[acp] + NADPH + H+ (R04962, EC 1.3.1.10). Catalysed by enoyl-[acyl-carrier protein] reductase I: BN867_13800.
(17) Decanoyl-[acp] + Malonyl-[acyl-carrier protein] <=> 3-Oxododecanoyl-[acp]. Decanoyl-[acp] + Malonyl-[acyl-carrier protein] <=> 3-Oxododecanoyl-[acp] + CO2 + Acyl-carrier protein (R04963, EC 2.3.1.179). Catalysed by 3-oxoacyl-[acyl-carrier-protein] synthase II: BN867_04140.
(18) 3-Oxododecanoyl-[acp] <=> (3R)-3-Hydroxydodecanoyl-[acyl-carrier protein]. (3R)-3-Hydroxydodecanoyl-[acyl-carrier protein] + NADP+ <=> 3-Oxododecanoyl-[acp] + NADPH + H+ (R04964, EC 1.1.1.100). Catalysed by 3-oxoacyl-[acyl-carrier protein] reductase: BN867_04070.
(19) (3R)-3-Hydroxydodecanoyl-[acyl-carrier protein] <=> trans-Dodec-2-enoyl-[acp]. (3R)-3-Hydroxydodecanoyl-[acyl-carrier protein] <=> trans-Dodec-2-enoyl-[acp] + H2O (R04965, EC 4.2.1.59). Catalysed by 3-hydroxyacyl-[acyl-carrier-protein] dehydratase: BN867_02510.
(20) trans-Dodec-2-enoyl-[acp] <=> Dodecanoyl-[acyl-carrier protein]. Dodecanoyl-[acyl-carrier protein] + NAD+ <=> trans-Dodec-2-enoyl-[acp] + NADH + H+ (R04724, EC 1.3.1.9). Catalysed by enoyl-[acyl-carrier protein] reductase I: BN867_13800. Alternatively: Dodecanoyl-[acyl-carrier protein] + NADP+ <=> trans-Dodec-2-enoyl-[acp] + NADPH + H+ (R04725, EC 1.3.1.10). Catalysed by enoyl-[acyl-carrier protein] reductase I: BN867_13800.
(21) Dodecanoyl-[acyl-carrier protein] + Malonyl-[acyl-carrier protein] <=> 3-Oxotetradecanoyl-[acp]. Dodecanoyl-[acyl-carrier protein] + Malonyl-[acyl-carrier protein] <=> 3-Oxotetradecanoyl-[acp] + CO2 + Acyl-carrier protein (R04726, EC 2.3.1.179). Catalysed by 3-oxoacyl-[acyl-carrier-protein] synthase II: BN867_04140.
(22) 3-Oxotetradecanoyl-[acp] <=> (3R)-3-Hydroxytetradecanoyl-[acyl-carrier protein]. (3R)-3-Hydroxytetradecanoyl-[acyl-carrier protein] + NADP+ <=> 3-Oxotetradecanoyl-[acp] + NADPH + H+ (R04566, EC 1.1.1.100). Catalysed by 3-oxoacyl-[acyl-carrier protein] reductase: BN867_04070.
(23) (3R)-3-Hydroxytetradecanoyl-[acyl-carrier protein] <=> trans-Tetradec-2-enoyl-[acp]. (3R)-3-Hydroxytetradecanoyl-[acyl-carrier protein] <=> trans-Tetradec-2-enoyl-[acp] + H2O (R04568, EC 4.2.1.59). Catalysed by 3-hydroxyacyl-[acyl-carrier-protein] dehydratase: BN867_02510.
(24) trans-Tetradec-2-enoyl-[acp] <=> Tetradecanoyl-[acp]. Tetradecanoyl-[acp] + NAD+ <=> trans-Tetradec-2-enoyl-[acp] + NADH + H+ (R04966, EC 1.3.1.9). Catalysed by enoyl-[acyl-carrier protein] reductase I: BN867_13800. Alternatively: Tetradecanoyl-[acp] + NADP+ <=> trans-Tetradec-2-enoyl-[acp] + NADPH + H+ (R04967, EC 1.3.1.10). Catalysed by enoyl-[acyl-carrier protein] reductase I: BN867_13800.
(25) Tetradecanoyl-[acp] + Malonyl-[acyl-carrier protein] <=> 3-Oxohexadecanoyl-[acp]. Tetradecanoyl-[acp] + Malonyl-[acyl-carrier protein] <=> 3-Oxohexadecanoyl-[acp] + CO2 + Acyl-carrier protein (R04968, EC 2.3.1.179). Catalysed by 3-oxoacyl-[acyl-carrier-protein] synthase II: BN867_04140.
(26) 3-Oxohexadecanoyl-[acp] <=> (3R)-3-Hydroxypalmitoyl-[acyl-carrier protein]. (3R)-3-Hydroxypalmitoyl-[acyl-carrier protein] + NADP+ <=> 3-Oxohexadecanoyl-[acp] + NADPH + H+ (R04543, EC 1.1.1.100). Catalysed by 3-oxoacyl-[acyl-carrier protein] reductase: BN867_04070.
(27) (3R)-3-Hydroxypalmitoyl-[acyl-carrier protein] <=> trans-Hexadec-2-enoyl-[acp]. (3R)-3-Hydroxypalmitoyl-[acyl-carrier protein] <=> trans-Hexadec-2-enoyl-[acp] + H2O (R04544, EC 4.2.1.59). Catalysed by 3-hydroxyacyl-[acyl-carrier-protein] dehydratase: BN867_02510.
(28) trans-Hexadec-2-enoyl-[acp] <=> Hexadecanoyl-[acp]. Hexadecanoyl-[acp] + NAD+ <=> trans-Hexadec-2-enoyl-[acp] + NADH + H+ (R04969, EC 1.3.1.9). Catalysed by enoyl-[acyl-carrier protein] reductase I: BN867_13800. Alternatively: Hexadecanoyl-[acp] + NADP+ <=> trans-Hexadec-2-enoyl-[acp] + NADPH + H+ (R04970, EC 1.3.1.10). Catalysed by enoyl-[acyl-carrier protein] reductase I: BN867_13800.

[Valine/isoleucine biosynthesis, pyruvate => valine / 2-oxobutanoate => isoleucine (module M00019, complete in this genome)]
(1) Pyruvate <=> (S)-2-Acetolactate. (S)-2-Acetolactate + CO2 <=> 2 Pyruvate (R00226, EC 2.2.1.6). Catalysed by acetolactate synthase I/II/III large subunit: BN867_05830; acetolactate synthase I/III small subunit: BN867_05840.
(2) (S)-2-Acetolactate <=> 3-Hydroxy-3-methyl-2-oxobutanoic acid (R05071, EC 1.1.1.86). Catalysed by ketol-acid reductoisomerase: BN867_06380.
(3) 3-Hydroxy-3-methyl-2-oxobutanoic acid => (R)-2,3-Dihydroxy-3-methylbutanoate. (R)-2,3-Dihydroxy-3-methylbutanoate + NADP+ <=> 3-Hydroxy-3-methyl-2-oxobutanoic acid + NADPH + H+ (R04440, EC 1.1.1.86). Catalysed by ketol-acid reductoisomerase: BN867_06380.
* Alternative to steps 2-3: (S)-2-Acetolactate => (R)-2,3-Dihydroxy-3-methylbutanoate. (R)-2,3-Dihydroxy-3-methylbutanoate + NADP+ <=> (S)-2-Acetolactate + NADPH + H+ (R04439, EC 1.1.1.86). Catalysed by ketol-acid reductoisomerase: BN867_06380.
(4) (R)-2,3-Dihydroxy-3-methylbutanoate <=> 3-Methyl-2-oxobutanoic acid. (R)-2,3-Dihydroxy-3-methylbutanoate <=> 3-Methyl-2-oxobutanoic acid + H2O (R04441, EC 4.2.1.9). Catalysed by dihydroxy-acid dehydratase: BN867_00120.
(5) 3-Methyl-2-oxobutanoic acid <=> L-Valine. L-Valine + 2-Oxoglutarate <=> 3-Methyl-2-oxobutanoic acid + L-Glutamate (R01214, EC 2.6.1.42). Catalysed by branched-chain amino acid aminotransferase: BN867_02470.
(6) New starting compound: 2-Oxobutanoate <=> (S)-2-Aceto-2-hydroxybutanoate. Pyruvate + 2-Oxobutanoate <=> (S)-2-Aceto-2-hydroxybutanoate + CO2 (R08648, EC 2.2.1.6). Catalysed by acetolactate synthase I/II/III large subunit: BN867_05830; acetolactate synthase I/III small subunit: BN867_05840.
(7) (S)-2-Aceto-2-hydroxybutanoate <=> (R)-3-Hydroxy-3-methyl-2-oxopentanoate (R05069, EC 1.1.1.86). Catalysed by ketol-acid reductoisomerase: BN867_06380.
(8) (R)-3-Hydroxy-3-methyl-2-oxopentanoate => (R)-2,3-Dihydroxy-3-methylpentanoate. (R)-2,3-Dihydroxy-3-methylpentanoate + NADP+ <=> (R)-3-Hydroxy-3-methyl-2-oxopentanoate + NADPH + H+ (R05068, EC 1.1.1.86). Catalysed by ketol-acid reductoisomerase: BN867_06380.
(9) (R)-2,3-Dihydroxy-3-methylpentanoate <=> (S)-3-Methyl-2-oxopentanoic acid. (R)-2,3-Dihydroxy-3-methylpentanoate <=> (S)-3-Methyl-2-oxopentanoic acid + H2O (R05070, EC 4.2.1.9). Catalysed by dihydroxy-acid dehydratase: BN867_00120.
(10) (S)-3-Methyl-2-oxopentanoic acid <=> L-Isoleucine. L-Isoleucine + 2-Oxoglutarate <=> (S)-3-Methyl-2-oxopentanoic acid + L-Glutamate (R02199, EC 2.6.1.42). Catalysed by branched-chain amino acid aminotransferase: BN867_02470.

[Histidine biosynthesis, PRPP => histidine (module M00026, complete in this genome)]
(1) 5-Phospho-alpha-D-ribose 1-diphosphate <=> 1-(5-Phospho-D-ribosyl)-ATP. 1-(5-Phospho-D-ribosyl)-ATP + Diphosphate <=> ATP + 5-Phospho-alpha-D-ribose 1-diphosphate (R01071, EC 2.4.2.17). Catalysed by ATP phosphoribosyltransferase: BN867_15660.
(2) 1-(5-Phospho-D-ribosyl)-ATP <=> Phosphoribosyl-AMP. 1-(5-Phospho-D-ribosyl)-ATP + H2O <=> Phosphoribosyl-AMP + Diphosphate (R04035, EC 3.6.1.31). Catalysed by phosphoribosyl-AMP cyclohydrolase / phosphoribosyl-ATP pyrophosphohydrolase: BN867_15730.
(3) Phosphoribosyl-AMP <=> 5-(5-Phospho-D-ribosylaminoformimino)-1-(5-phosphoribosyl)-imidazole-4-carboxamide. Phosphoribosyl-AMP + H2O <=> 5-(5-Phospho-D-ribosylaminoformimino)-1-(5-phosphoribosyl)-imidazole-4-carboxamide (R04037, EC 3.5.4.19). Catalysed by phosphoribosyl-AMP cyclohydrolase / phosphoribosyl-ATP pyrophosphohydrolase: BN867_15730.
(4) 5-(5-Phospho-D-ribosylaminoformimino)-1-(5-phosphoribosyl)-imidazole-4-carboxamide <=> N-(5'-Phospho-D-1'-ribulosylformimino)-5-amino-1-(5''-phospho-D-ribosyl)-4-imidazolecarboxamide (R04640, EC 5.3.1.16). Catalysed by phosphoribosylformimino-5-aminoimidazole carboxamide ribotide isomerase: BN867_15700.
(5) N-(5'-Phospho-D-1'-ribulosylformimino)-5-amino-1-(5''-phospho-D-ribosyl)-4-imidazolecarboxamide <=> D-erythro-1-(Imidazol-4-yl)glycerol 3-phosphate. N-(5'-Phospho-D-1'-ribulosylformimino)-5-amino-1-(5''-phospho-D-ribosyl)-4-imidazolecarboxamide + L-Glutamine <=> D-erythro-1-(Imidazol-4-yl)glycerol 3-phosphate + 1-(5'-Phosphoribosyl)-5-amino-4-imidazolecarboxamide + L-Glutamate (R04558, EC 4.3.2.10). Catalysed by imidazole glycerol-phosphate synthase subunit HisF: BN867_13030, BN867_15720; imidazole glycerol-phosphate synthase subunit HisH: BN867_13040, BN867_15690.
(6) D-erythro-1-(Imidazol-4-yl)glycerol 3-phosphate <=> 3-(Imidazol-4-yl)-2-oxopropyl phosphate. D-erythro-1-(Imidazol-4-yl)glycerol 3-phosphate <=> 3-(Imidazol-4-yl)-2-oxopropyl phosphate + H2O (R03457, EC 4.2.1.19). Catalysed by imidazoleglycerol-phosphate dehydratase / histidinol-phosphatase: BN867_15680.
(7) 3-(Imidazol-4-yl)-2-oxopropyl phosphate <=> L-Histidinol phosphate. L-Histidinol phosphate + 2-Oxoglutarate <=> 3-(Imidazol-4-yl)-2-oxopropyl phosphate + L-Glutamate (R03243, EC 2.6.1.9). Catalysed by histidinol-phosphate aminotransferase: BN867_02920.
(8) L-Histidinol phosphate <=> L-Histidinol. L-Histidinol phosphate + H2O <=> L-Histidinol + Orthophosphate (R03013, EC 3.1.3.15). Catalysed by imidazoleglycerol-phosphate dehydratase / histidinol-phosphatase: BN867_15680.
(9) L-Histidinol <=> L-Histidinal. L-Histidinol + NAD+ <=> L-Histidinal + NADH + H+ (R03012, EC 1.1.1.23). Catalysed by histidinol dehydrogenase: BN867_15670.
(10) L-Histidinal <=> L-Histidine. L-Histidinal + H2O + NAD+ <=> L-Histidine + NADH + H+ (R01163, EC 1.1.1.23). Catalysed by histidinol dehydrogenase: BN867_15670.

[Lysine biosynthesis, succinyl-DAP pathway, aspartate => lysine (module M00016, complete in this genome)]
(1) L-Aspartate <=> 4-Phospho-L-aspartate. ATP + L-Aspartate <=> ADP + 4-Phospho-L-aspartate (R00480, EC 2.7.2.4). Catalysed by aspartate kinase: BN867_05910.
(2) 4-Phospho-L-aspartate <=> L-Aspartate 4-semialdehyde. L-Aspartate 4-semialdehyde + Orthophosphate + NADP+ <=> 4-Phospho-L-aspartate + NADPH + H+ (R02291, EC 1.2.1.11). Catalysed by aspartate-semialdehyde dehydrogenase: BN867_10110.
(3) L-Aspartate 4-semialdehyde <=> (2S,4S)-4-Hydroxy-2,3,4,5-tetrahydrodipicolinate. L-Aspartate 4-semialdehyde + Pyruvate <=> (2S,4S)-4-Hydroxy-2,3,4,5-tetrahydrodipicolinate + H2O (R10147, EC 4.3.3.7). Catalysed by 4-hydroxy-tetrahydrodipicolinate synthase: BN867_08070.
(4) (2S,4S)-4-Hydroxy-2,3,4,5-tetrahydrodipicolinate <=> 2,3,4,5-Tetrahydrodipicolinate. 2,3,4,5-Tetrahydrodipicolinate + NAD+ + H2O <=> (2S,4S)-4-Hydroxy-2,3,4,5-tetrahydrodipicolinate + NADH + H+ (R04198, EC 1.17.1.8). Catalysed by 4-hydroxy-tetrahydrodipicolinate reductase: BN867_01810. Alternatively: 2,3,4,5-Tetrahydrodipicolinate + NADP+ + H2O <=> (2S,4S)-4-Hydroxy-2,3,4,5-tetrahydrodipicolinate + NADPH + H+ (R04199, EC 1.17.1.8). Catalysed by 4-hydroxy-tetrahydrodipicolinate reductase: BN867_01810.
(5) 2,3,4,5-Tetrahydrodipicolinate <=> N-Succinyl-2-L-amino-6-oxoheptanedioate. Succinyl-CoA + 2,3,4,5-Tetrahydrodipicolinate + H2O <=> CoA + N-Succinyl-2-L-amino-6-oxoheptanedioate (R04365, EC 2.3.1.117). Catalysed by 2,3,4,5-tetrahydropyridine-2,6-dicarboxylate N-succinyltransferase: BN867_15740.
(6) N-Succinyl-2-L-amino-6-oxoheptanedioate <=> N-Succinyl-LL-2,6-diaminoheptanedioate. N-Succinyl-LL-2,6-diaminoheptanedioate + 2-Oxoglutarate <=> N-Succinyl-2-L-amino-6-oxoheptanedioate + L-Glutamate (R04475, EC 2.6.1.17). Catalysed by acetylornithine/N-succinyldiaminopimelate aminotransferase: BN867_02020.
(7) N-Succinyl-LL-2,6-diaminoheptanedioate <=> LL-2,6-Diaminoheptanedioate. N-Succinyl-LL-2,6-diaminoheptanedioate + H2O <=> Succinate + LL-2,6-Diaminoheptanedioate (R02734, EC 3.5.1.18). Catalysed by succinyl-diaminopimelate desuccinylase: BN867_10410.
(8) LL-2,6-Diaminoheptanedioate <=> meso-2,6-Diaminoheptanedioate (R02735, EC 5.1.1.7). Catalysed by diaminopimelate epimerase: BN867_14980.
(9) meso-2,6-Diaminoheptanedioate <=> L-Lysine. meso-2,6-Diaminoheptanedioate <=> L-Lysine + CO2 (R00451, EC 4.1.1.20). Catalysed by diaminopimelate decarboxylase: BN867_02890.

[Pimeloyl-ACP biosynthesis, BioC-BioH pathway, malonyl-ACP => pimeloyl-ACP (module M00572, complete in this genome)]
(1) Malonyl-[acyl-carrier protein] <=> Malonyl-[acp] methyl ester. S-Adenosyl-L-methionine + Malonyl-[acyl-carrier protein] <=> S-Adenosyl-L-homocysteine + Malonyl-[acp] methyl ester (R09543, EC 2.1.1.197). Catalysed by malonyl-CoA O-methyltransferase: BN867_02790.
(2) Malonyl-[acp] methyl ester <=> 3-Ketoglutaryl-[acp] methyl ester. Malonyl-[acp] methyl ester + Malonyl-[acyl-carrier protein] <=> 3-Ketoglutaryl-[acp] methyl ester + CO2 + Acyl-carrier protein (R10115, EC 2.3.1.179). Catalysed by 3-oxoacyl-[acyl-carrier-protein] synthase II: BN867_04140.
(3) 3-Ketoglutaryl-[acp] methyl ester <=> 3-Hydroxyglutaryl-[acp] methyl ester. 3-Ketoglutaryl-[acp] methyl ester + NADPH + H+ <=> 3-Hydroxyglutaryl-[acp] methyl ester + NADP+ (R10116, EC 1.1.1.100). Catalysed by 3-oxoacyl-[acyl-carrier protein] reductase: BN867_04070.
(4) 3-Hydroxyglutaryl-[acp] methyl ester <=> Enoylglutaryl-[acp] methyl ester. 3-Hydroxyglutaryl-[acp] methyl ester <=> Enoylglutaryl-[acp] methyl ester + H2O (R10117, EC 4.2.1.59). Catalysed by 3-hydroxyacyl-[acyl-carrier-protein] dehydratase: BN867_02510.
(5) Enoylglutaryl-[acp] methyl ester <=> Glutaryl-[acp] methyl ester. Enoylglutaryl-[acp] methyl ester + NADPH + H+ <=> Glutaryl-[acp] methyl ester + NADP+ (R10118, EC 1.3.1.10). Catalysed by enoyl-[acyl-carrier protein] reductase I: BN867_13800.
(6) Glutaryl-[acp] methyl ester <=> 3-Ketopimeloyl-[acp] methyl ester. Glutaryl-[acp] methyl ester + Malonyl-[acyl-carrier protein] <=> 3-Ketopimeloyl-[acp] methyl ester + CO2 + Acyl-carrier protein (R10119, EC 2.3.1.179). Catalysed by 3-oxoacyl-[acyl-carrier-protein] synthase II: BN867_04140.
(7) 3-Ketopimeloyl-[acp] methyl ester <=> 3-Hydroxypimeloyl-[acp] methyl ester. 3-Ketopimeloyl-[acp] methyl ester + NADPH + H+ <=> 3-Hydroxypimeloyl-[acp] methyl ester + NADP+ (R10120, EC 1.1.1.100). Catalysed by 3-oxoacyl-[acyl-carrier protein] reductase: BN867_04070.
(8) 3-Hydroxypimeloyl-[acp] methyl ester <=> Enoylpimeloyl-[acp] methyl ester. 3-Hydroxypimeloyl-[acp] methyl ester <=> Enoylpimeloyl-[acp] methyl ester + H2O (R10121, EC 4.2.1.59). Catalysed by 3-hydroxyacyl-[acyl-carrier-protein] dehydratase: BN867_02510.
(9) Enoylpimeloyl-[acp] methyl ester <=> Pimeloyl-[acyl-carrier protein] methyl ester. Enoylpimeloyl-[acp] methyl ester + NADPH + H+ <=> Pimeloyl-[acyl-carrier protein] methyl ester + NADP+ (R10122, EC 1.3.1.10). Catalysed by enoyl-[acyl-carrier protein] reductase I: BN867_13800.
(10) Pimeloyl-[acyl-carrier protein] methyl ester <=> Pimeloyl-[acyl-carrier protein]. Pimeloyl-[acyl-carrier protein] methyl ester + H2O <=> Pimeloyl-[acyl-carrier protein] + Methanol (R09725, EC 3.1.1.85). Catalysed by pimeloyl-[acyl-carrier protein] methyl ester esterase: BN867_02800.

[Heme biosynthesis, plants and bacteria, glutamate => heme (module M00121, complete in this genome)]
(1) L-Glutamate <=> L-Glutamyl-tRNA(Glu). tRNA(Glu) + L-Glutamate + ATP <=> L-Glutamyl-tRNA(Glu) + Diphosphate + AMP (R05578, EC 6.1.1.17, 6.1.1.24). Catalysed by glutamyl-tRNA synthetase: BN867_12810; nondiscriminating glutamyl-tRNA synthetase: BN867_08410.
(2) L-Glutamyl-tRNA(Glu) <=> (S)-4-Amino-5-oxopentanoate. L-Glutamyl-tRNA(Glu) + NADPH + H+ <=> (S)-4-Amino-5-oxopentanoate + tRNA(Glu) + NADP+ (R04109, EC 1.2.1.70). Catalysed by glutamyl-tRNA reductase: BN867_05520.
(3) (S)-4-Amino-5-oxopentanoate <=> 5-Aminolevulinate. 5-Aminolevulinate <=> (S)-4-Amino-5-oxopentanoate (R02272, EC 5.4.3.8). Catalysed by glutamate-1-semialdehyde 2,1-aminomutase: BN867_08490.
(4) 5-Aminolevulinate <=> Porphobilinogen. 2 5-Aminolevulinate <=> Porphobilinogen + 2 H2O (R00036, EC 4.2.1.24). Catalysed by porphobilinogen synthase: BN867_09830.
(5) Porphobilinogen <=> Hydroxymethylbilane. 4 Porphobilinogen + H2O <=> Hydroxymethylbilane + 4 Ammonia (R00084, EC 2.5.1.61). Catalysed by hydroxymethylbilane synthase: BN867_05550.
(6) Hydroxymethylbilane <=> Uroporphyrinogen III. Hydroxymethylbilane <=> Uroporphyrinogen III + H2O (R03165, EC 4.2.1.75). Catalysed by uroporphyrinogen-III synthase: BN867_10720.
(7) Uroporphyrinogen III <=> Coproporphyrinogen III. Uroporphyrinogen III <=> Coproporphyrinogen III + 4 CO2 (R03197, EC 4.1.1.37). Catalysed by uroporphyrinogen decarboxylase: BN867_12370.
(8) Coproporphyrinogen III <=> Protoporphyrinogen IX. Coproporphyrinogen III + 2 S-Adenosyl-L-methionine <=> Protoporphyrinogen IX + 2 CO2 + 2 L-Methionine + 2 5'-Deoxyadenosine (R06895, EC 1.3.98.3). Catalysed by oxygen-independent coproporphyrinogen III oxidase: BN867_09800.
(9) Protoporphyrinogen IX <=> Protoporphyrin. Reaction R03222 or R09489 or R12605.
(10) Protoporphyrin <=> Heme. Protoporphyrin + Fe2+ <=> Heme + 2 H+ (R00310, EC 4.98.1.1). Catalysed by protoporphyrin/coproporphyrin ferrochelatase: BN867_05160.

[Deoxyribonucleotide biosynthesis, ADP/GDP/CDP/UDP => dATP/dGTP/dCTP/dUTP (module M00053, complete in this genome)]
(1) ADP <=> dADP. dADP + Thioredoxin disulfide + H2O <=> Thioredoxin + ADP (R02017, EC 1.17.4.1). Catalysed by ribonucleoside-diphosphate reductase alpha chain: BN867_00230; ribonucleoside-diphosphate reductase beta chain: BN867_02060.
(2) dADP <=> dATP. ATP + dADP <=> ADP + dATP (R01137, EC 2.7.4.6). Catalysed by nucleoside-diphosphate kinase: BN867_03070.
(3) New starting compound: GDP <=> dGDP. dGDP + Thioredoxin disulfide + H2O <=> GDP + Thioredoxin (R02019, EC 1.17.4.1). Catalysed by ribonucleoside-diphosphate reductase alpha chain: BN867_00230; ribonucleoside-diphosphate reductase beta chain: BN867_02060.
(4) dGDP <=> dGTP. ATP + dGDP <=> ADP + dGTP (R01857, EC 2.7.4.6). Catalysed by nucleoside-diphosphate kinase: BN867_03070.
(5) New starting compound: CDP <=> dCDP. dCDP + Thioredoxin disulfide + H2O <=> Thioredoxin + CDP (R02024, EC 1.17.4.1). Catalysed by ribonucleoside-diphosphate reductase alpha chain: BN867_00230; ribonucleoside-diphosphate reductase beta chain: BN867_02060.
(6) dCDP <=> dCTP. ATP + dCDP <=> ADP + dCTP (R02326, EC 2.7.4.6). Catalysed by nucleoside-diphosphate kinase: BN867_03070.
(7) New starting compound: UDP <=> dUDP. dUDP + Thioredoxin disulfide + H2O <=> Thioredoxin + UDP (R02018, EC 1.17.4.1). Catalysed by ribonucleoside-diphosphate reductase alpha chain: BN867_00230; ribonucleoside-diphosphate reductase beta chain: BN867_02060.
(8) dUDP <=> dUTP. ATP + dUDP <=> ADP + dUTP (R02331, EC 2.7.4.6). Catalysed by nucleoside-diphosphate kinase: BN867_03070.

[Gluconeogenesis, oxaloacetate => fructose-6P (module M00003, complete in this genome)]
(1) Oxaloacetate <=> Phosphoenolpyruvate. ATP + Oxaloacetate <=> ADP + Phosphoenolpyruvate + CO2 (R00341, EC 4.1.1.49). Catalysed by phosphoenolpyruvate carboxykinase (ATP): BN867_09180.
(2) Phosphoenolpyruvate <=> 2-Phospho-D-glycerate. 2-Phospho-D-glycerate <=> Phosphoenolpyruvate + H2O (R00658, EC 4.2.1.11). Catalysed by enolase 1/2/3: BN867_16400.
(3) 2-Phospho-D-glycerate <=> 3-Phospho-D-glycerate (R01518, EC 5.4.2.12). Catalysed by 2,3-bisphosphoglycerate-independent phosphoglycerate mutase: BN867_04060.
(4) 3-Phospho-D-glycerate <=> 3-Phospho-D-glyceroyl phosphate. ATP + 3-Phospho-D-glycerate <=> ADP + 3-Phospho-D-glyceroyl phosphate (R01512, EC 2.7.2.3). Catalysed by phosphoglycerate kinase: BN867_13820.
(5) 3-Phospho-D-glyceroyl phosphate <=> D-Glyceraldehyde 3-phosphate. D-Glyceraldehyde 3-phosphate + Orthophosphate + NAD+ <=> 3-Phospho-D-glyceroyl phosphate + NADH + H+ (R01061, EC 1.2.1.12). Catalysed by glyceraldehyde 3-phosphate dehydrogenase (phosphorylating): BN867_13830.
(6) D-Glyceraldehyde 3-phosphate <=> Glycerone phosphate (R01015, EC 5.3.1.1). Catalysed by triosephosphate isomerase (TIM): BN867_13810.
(7) Glycerone phosphate + D-Glyceraldehyde 3-phosphate <=> D-Fructose 1,6-bisphosphate. D-Fructose 1,6-bisphosphate <=> Glycerone phosphate + D-Glyceraldehyde 3-phosphate (R01068, EC 4.1.2.13). Catalysed by fructose-bisphosphate aldolase, class II: BN867_06060.
(8) D-Fructose 1,6-bisphosphate <=> D-Fructose 6-phosphate. D-Fructose 1,6-bisphosphate + H2O <=> D-Fructose 6-phosphate + Orthophosphate (R00762, EC 3.1.3.11). Catalysed by fructose-1,6-bisphosphatase I: BN867_08370.

[PreQ1 biosynthesis, GTP => 7-Aminomethyl-7-deazaguanine (module M00988, complete in this genome)]
(1) GTP <=> Formamidopyrimidine nucleoside triphosphate. GTP + H2O <=> Formamidopyrimidine nucleoside triphosphate (R00428, EC 3.5.4.16). Catalysed by GTP cyclohydrolase IA: BN867_01780; GTP cyclohydrolase I: BN867_07210.
(2) Formamidopyrimidine nucleoside triphosphate <=> 2,5-Diaminopyrimidine nucleoside triphosphate. Formamidopyrimidine nucleoside triphosphate + H2O <=> 2,5-Diaminopyrimidine nucleoside triphosphate + Formate (R05046, EC 3.5.4.16). Catalysed by GTP cyclohydrolase IA: BN867_01780; GTP cyclohydrolase I: BN867_07210.
(3) 2,5-Diaminopyrimidine nucleoside triphosphate <=> 2,5-Diamino-6-(5'-triphosphoryl-3',4'-trihydroxy-2'-oxopentyl)-amino-4-oxopyrimidine (R05048, EC 3.5.4.16). Catalysed by GTP cyclohydrolase IA: BN867_01780; GTP cyclohydrolase I: BN867_07210.
(4) 2,5-Diamino-6-(5'-triphosphoryl-3',4'-trihydroxy-2'-oxopentyl)-amino-4-oxopyrimidine <=> 7,8-Dihydroneopterin 3'-triphosphate. 7,8-Dihydroneopterin 3'-triphosphate + H2O <=> 2,5-Diamino-6-(5'-triphosphoryl-3',4'-trihydroxy-2'-oxopentyl)-amino-4-oxopyrimidine (R04639, EC 3.5.4.16). Catalysed by GTP cyclohydrolase IA: BN867_01780; GTP cyclohydrolase I: BN867_07210.
(5) 7,8-Dihydroneopterin 3'-triphosphate <=> 6-Carboxy-5,6,7,8-tetrahydropterin. 7,8-Dihydroneopterin 3'-triphosphate + H2O <=> 6-Carboxy-5,6,7,8-tetrahydropterin + Acetaldehyde + Triphosphate (R09959, EC 4.1.2.50). Catalysed by 6-pyruvoyltetrahydropterin/6-carboxytetrahydropterin synthase: BN867_01510.
(6) 6-Carboxy-5,6,7,8-tetrahydropterin <=> 7-Carboxy-7-carbaguanine. 6-Carboxy-5,6,7,8-tetrahydropterin <=> 7-Carboxy-7-carbaguanine + Ammonia (R10002, EC 4.3.99.3). Catalysed by 7-carboxy-7-deazaguanine synthase: BN867_01520.
(7) 7-Carboxy-7-carbaguanine <=> 7-Cyano-7-carbaguanine. 2 ATP + Ammonia + 7-Carboxy-7-carbaguanine <=> 2 AMP + 2 Diphosphate + 7-Cyano-7-carbaguanine (R09978, EC 6.3.4.20). Catalysed by 7-cyano-7-deazaguanine synthase: BN867_00150.
(8) 7-Cyano-7-carbaguanine <=> 7-Aminomethyl-7-carbaguanine. 7-Aminomethyl-7-carbaguanine + 2 NADP+ <=> 7-Cyano-7-carbaguanine + 2 NADPH + 2 H+ (R07605, EC 1.7.1.13). Catalysed by 7-cyano-7-deazaguanine reductase: BN867_16950.

[Shikimate pathway, phosphoenolpyruvate + erythrose-4P => chorismate (module M00022, complete in this genome)]
(1) Phosphoenolpyruvate + D-Erythrose 4-phosphate <=> 2-Dehydro-3-deoxy-D-arabino-heptonate 7-phosphate. Phosphoenolpyruvate + D-Erythrose 4-phosphate + H2O <=> 2-Dehydro-3-deoxy-D-arabino-heptonate 7-phosphate + Orthophosphate (R01826, EC 2.5.1.54). Catalysed by 3-deoxy-7-phosphoheptulonate synthase: BN867_07320.
(2) 2-Dehydro-3-deoxy-D-arabino-heptonate 7-phosphate <=> 3-Dehydroquinate. 2-Dehydro-3-deoxy-D-arabino-heptonate 7-phosphate <=> 3-Dehydroquinate + Orthophosphate (R03083, EC 4.2.3.4). Catalysed by 3-dehydroquinate synthase: BN867_09960.
(3) 3-Dehydroquinate <=> 3-Dehydroshikimate. 3-Dehydroquinate <=> 3-Dehydroshikimate + H2O (R03084, EC 4.2.1.10). Catalysed by 3-dehydroquinate dehydratase II: BN867_00580.
(4) 3-Dehydroshikimate <=> Shikimate. Shikimate + NADP+ <=> 3-Dehydroshikimate + NADPH + H+ (R02413, EC 1.1.1.25). Catalysed by shikimate dehydrogenase: BN867_03780.
(5) Shikimate <=> Shikimate 3-phosphate. ATP + Shikimate <=> ADP + Shikimate 3-phosphate (R02412, EC 2.7.1.71). Catalysed by shikimate kinase: BN867_03600.
(6) Shikimate 3-phosphate <=> 5-O-(1-Carboxyvinyl)-3-phosphoshikimate. Phosphoenolpyruvate + Shikimate 3-phosphate <=> Orthophosphate + 5-O-(1-Carboxyvinyl)-3-phosphoshikimate (R03460, EC 2.5.1.19). Catalysed by 3-phosphoshikimate 1-carboxyvinyltransferase: BN867_08810.
(7) 5-O-(1-Carboxyvinyl)-3-phosphoshikimate <=> Chorismate. 5-O-(1-Carboxyvinyl)-3-phosphoshikimate <=> Chorismate + Orthophosphate (R01714, EC 4.2.3.5). Catalysed by chorismate synthase: BN867_16030.

[Citrate cycle, first carbon oxidation, oxaloacetate => 2-oxoglutarate (module M00010, complete in this genome)]
(1) Oxaloacetate + Acetyl-CoA <=> Citrate. Citrate + CoA <=> Acetyl-CoA + H2O + Oxaloacetate (R00351, EC 2.3.3.1). Catalysed by citrate synthase: BN867_16470.
(2) Citrate <=> Isocitrate. Citrate <=> cis-Aconitate + H2O (R01325, EC 4.2.1.3). Catalysed by aconitate hydratase 2 / 2-methylisocitrate dehydratase: BN867_08320. Then: Isocitrate <=> cis-Aconitate + H2O (R01900, EC 4.2.1.3). Catalysed by aconitate hydratase 2 / 2-methylisocitrate dehydratase: BN867_08320. Alternatively: Citrate <=> Isocitrate (R01324, EC 4.2.1.3). Catalysed by aconitate hydratase 2 / 2-methylisocitrate dehydratase: BN867_08320.
(3) Isocitrate <=> 2-Oxoglutarate. Isocitrate + NADP+ <=> Oxalosuccinate + NADPH + H+ (R01899, EC 1.1.1.42). Catalysed by isocitrate dehydrogenase: Isocitrate (BN867_05410). Then: Oxalosuccinate <=> 2-Oxoglutarate + CO2 (R00268, EC 1.1.1.42). Catalysed by isocitrate dehydrogenase: Isocitrate. Alternatively: Isocitrate + NADP+ <=> 2-Oxoglutarate + CO2 + NADPH + H+ (R00267, EC 1.1.1.42). Catalysed by isocitrate dehydrogenase: Isocitrate.
